A KEGG organism pathway
Organism: Zymomonas mobilis subsp. mobilis ATCC 10988 (Prokaryotes > Bacteria > Alphaproteobacteria > Zymomonas)
Derived from the reference map by orthology, which does not show that the pathway is active here.

## Interactions and regulation (reference wiring, genes placed by orthology)
* Key: -> activation, -| inhibition, => induced expression, =| repressed expression, --- binding, -+- dissociation, ..> indirect effect, -/- lost interaction, ... state change.
* Zmob_0001 [dnaA] => Zmob_0943 [gcrA]; Zmob_0432 [dnaB]
* Zmob_0943 [gcrA] => Zmob_1719 [ctrA]
* Zmob_0943 [gcrA] =| Zmob_0432 [dnaB]
* Zmob_1719 [ctrA] => Zmob_0808 [divK]; Zmob_0459 [ftsQ]; Zmob_0457 [ftsZ]; Zmob_0458 [ftsA]; Zmob_0464 [ftsW]; Zmob_0463 [murG]; Zmob_0305 [ccrM]
* Zmob_0808 [divK] -| Zmob_1124 [cckA]
* Zmob_1124 [cckA] -> Zmob_0533 [chpT] (phosphorylation)
* Zmob_0533 [chpT] -> Zmob_1719 [ctrA] (phosphorylation)
* Zmob_0916 [lon] -| Zmob_0305 [ccrM]
* the complex of Zmob_0357 [clpP] + Zmob_0356 [clpX] -| Zmob_1719 [ctrA]

## Genes
* Zmob_0916: ATP-dependent protease La [K01338; EC 3.4.21.53]
* Zmob_0357: ATP-dependent Clp protease, proteolytic subunit ClpP [K01358; EC 3.4.21.92]
* Zmob_0001: chromosomal replication initiator protein DnaA [K02313]
* Zmob_0432: replicative DNA helicase [K02314; EC 5.6.2.3]
* Zmob_0463: UDP-N-acetylglucosamine--N-acetylmuramyl-(pentapeptide) pyrophosphoryl-undecaprenol N-acetylglucosamine transferase [K02563; EC 2.4.1.227]
* Zmob_0457: cell division protein FtsZ [K03531]
* Zmob_0356: ATP-dependent Clp protease, ATP-binding subunit ClpX [K03544]
* Zmob_0464: cell division protein FtsW [K03588; EC 2.4.99.28]
* Zmob_0459: cell division protein FtsQ [K03589]
* Zmob_0458: cell division protein FtsA [K03590]
* Zmob_0808: response regulator receiver protein [K11443]
* Zmob_0178: membrane-associated zinc metalloprotease [K11749; EC 3.4.24.-]
* Zmob_0305: DNA methylase N-4/N-6 domain protein [K13581; EC 2.1.1.72]
* Zmob_0943: GcrA cell cycle regulator [K13583]
* Zmob_1719: two component transcriptional regulator, winged helix family [K13584]
* Zmob_1124: multi-sensor hybrid histidine kinase [K13587; EC 2.7.13.3]
* Zmob_0533: Protein of unknown function DUF2328 [K13588]

This pathway is Cell cycle - Caulobacter - Zymomonas mobilis subsp. mobilis ATCC 10988.
KEGG pathway zmm04112
Class: Cellular Processes > Cell growth and death
